Methionine Metabolism in an organism or community that the file does not name
Subsystem of SRR9222241.asm1 (Gibbons-Lab/2021_microbiome_course_data), a genome-scale metabolic model of an organism or community that the file does not name. It holds 19 reactions and 16 genes.
The model file names no subsystems; reactions are grouped by the subsystem or pathway that their identifiers have in BiGG, VMH, KEGG or MetaCyc, so a group may be only a fragment of its pathway.

1. Acireductone dioxygenase (ARD_1), EC 1.13.11.54
   1,2-Dihydroxy-5-(methylthio)pent-1-en-3-one + O2 => 4-Methylthio-2-oxobutanoate + Formate + H+  (cytosol)

2. Methionine transaminase (ARAT), EC 2.6.1.5, 2.6.1.57
   4-Methylthio-2-oxobutanoate + L-Glutamate <=> 2-Oxoglutarate + H+ + L-Methionine  (cytosol)
   Genes: k79_52_107

3. Methionine adenosyltransferase (METAT), EC 2.5.1.6
   ATP + H2O + L-Methionine => S-Adenosyl-L-methionine + Phosphate + Diphosphate  (cytosol)
   Genes: k79_14_4 or k79_94_24 or (k79_107_10 and k79_94_24)

4. Cytosine 5 methyltransferase (CYTOM), EC 2.1.1.37
   S-Adenosyl-L-methionine + Cytosine <=> 5-Methylcytosine + S-Adenosyl-L-homocysteine + H+  (cytosol)
   Genes: k79_37_46 or k79_62_44

5. S-adenosylhomocysteine nucleosidase (AHCYSNS), EC 3.2.2.9
   S-Adenosyl-L-homocysteine + H2O => Adenine + S-Ribosyl-L-homocysteine  (cytosol)
   Genes: k79_9_11

6. S-ribosylhomocysteine cleavage enzyme (RHCCE), EC 4.4.1.21
   S-Ribosyl-L-homocysteine => 4,5-dihydroxy-2,3-pentanedione + L-Homocysteine  (cytosol)
   Genes: k79_111_35

7. 4,5-dihydroxy-2,3-pentanedione cyclization (spontaneous) (DHPTDCs2)
   4,5-dihydroxy-2,3-pentanedione => (2R,4S)-2-methyl-2,4-dihydroxydihydrofuran-3-one  (cytosol)
   Genes: none (spontaneous)

8. (2R,4S)-2-methyl-2,3,3,4-tetrahydroxytetrahydrofuran synthesis (spontaneous) (MTHTHFSs)
   H2O + (2R,4S)-2-methyl-2,4-dihydroxydihydrofuran-3-one => (2R,4S)-2-methyl-2,3,3,4-tetrahydroxytetrahydrofuran  (cytosol)
   Genes: none (spontaneous)

9. Adenosylhomocysteinase (AHCi), EC 3.3.1.1
   S-Adenosyl-L-homocysteine + H2O <=> Adenosine + L-Homocysteine  (cytosol)
   Genes: k79_9_11

10. Cystathionine beta synthase (CYSTS), EC 4.2.1.22
   L-Homocysteine + L-Serine => L-Cystathionine + H2O  (cytosol)
   Genes: k79_76_131

11. Cystathionine g lyase (CYSTGL), EC 4.4.1.1
   L-Cystathionine + H2O => 2-Oxobutanoate + L-Cysteine + Ammonium  (cytosol)

12. Cystathionine b-lyase (CYSTL), EC 4.4.1.8
   L-Cystathionine + H2O => L-Homocysteine + Ammonium + Pyruvate  (cytosol)
   Genes: k79_52_107

13. Homocysteine S-methyltransferase (HCYSMT), EC 2.1.1.10
   S-Adenosyl-L-methionine + L-Homocysteine => S-Adenosyl-L-homocysteine + H+ + L-Methionine  (cytosol)
   Genes: k79_26_13

14. MS_1
   L-Homocysteine + 5 Methyltetrahydropteroyltri L glutamate C25H36N8O12 <=> Tetrahydropteroyltri L glutamate C24H34N8O12 + L-Methionine  (cytosol)
   Genes: k79_18_14

15. Methionine synthase (METS), EC 2.1.1.13
   5-Methyltetrahydrofolate + L-Homocysteine => H+ + L-Methionine + 5,6,7,8-Tetrahydrofolate  (cytosol)

16. L-methionine-S-oxide reductase (METSOXR1), EC 1.8.4.13, 1.8.4.14
   L-Methionine Sulfoxide + Reduced thioredoxin => H2O + L-Methionine + Oxidized thioredoxin  (cytosol)
   Genes: k79_100_60 or k79_72_100 or k79_84_9 or k79_94_19 or (k79_100_60 and k79_72_100) or (k79_100_60 and k79_84_9) or (k79_72_100 and k79_76_36) or (k79_76_36 and k79_84_9)

17. L-methionine-R-sulfoxide reductase (METSOXR2), EC 1.8.4.14
   L-methionine-R-sulfoxide + Reduced thioredoxin => H2O + L-Methionine + Oxidized thioredoxin  (cytosol)
   Genes: k79_72_100 or k79_84_9 or k79_94_19 or (k79_100_60 and k79_72_100) or (k79_100_60 and k79_84_9) or (k79_72_100 and k79_76_36) or (k79_72_100 and k79_94_19) or (k79_76_36 and k79_84_9) or (k79_84_9 and k79_94_19)

18. Homoserine O trans acetylase (HSERTA), EC 2.3.1.31
   Acetyl-CoA + L-Homoserine => O Acetyl L homoserine + CoA  (cytosol)

19. O acetylhomoserine  thiol  lyase (AHSERL), EC 2.5.1.49
   O Acetyl L homoserine + Methanethiol => Acetate + H+ + L-Methionine  (cytosol)
   Genes: k79_76_131